One subsystem of L_lactis_NZ9000 (DriesClose/Validation-PaRMMoSaHN), a genome-scale metabolic model of an organism or community that the file does not name: 35 reactions and 8 genes.

1. Ethanol:NAD+ oxidoreductase, EC 1.1.1.1
   NAD + Ethanol <-> H+ + NADH + Acetaldehyde  (cytosol)
   Genes: KDHFCO_04990 or KDHFCO_12640

2. Glycerol:NAD+ oxidoreductase, EC 1.1.1.1
   NAD + Glycerol <-> H+ + NADH + D-Glyceraldehyde  (cytosol)
   Genes: KDHFCO_01455 or KDHFCO_01865 or KDHFCO_04990 or KDHFCO_06540 or KDHFCO_10675 or KDHFCO_12640

3. Retinol:NAD+ oxidoreductase, EC 1.1.1.1
   NAD + Retinol <-> H+ + NADH + Retinal  (cytosol)
   Genes: KDHFCO_00495 or KDHFCO_04990 or KDHFCO_12640

4. Tryptamine:oxygen oxidoreductase(deaminating)(flavin-containing), EC 1.4.3.4, 1.4.3.9
   H2O + O2 + Tryptamine -> NH3 + H2O2 + Indoleacetaldehyde  (cytosol)
   Genes: KDHFCO_01795

5. Propane-1,3-diol:NAD+ 1-oxidoreductase, EC 1.1.1.1
   H+ + NADH + Propanal <-> NAD + Optal  (cytosol)
   Genes: KDHFCO_04990 or KDHFCO_12640

6. Tyramine:oxygen oxidoreductase(deaminating)(flavin-containing), EC 1.4.3.4, 1.4.3.9
   H2O + O2 + Tyramine -> NH3 + H2O2 + 4-Hydroxyphenylacetaldehyde  (cytosol)
   Genes: KDHFCO_01795

7. 4-Hydroxyphenylethanol:NAD+ oxidoreductase, EC 1.1.1.1
   NAD + Tyrosol <-> H+ + NADH + 4-Hydroxyphenylacetaldehyde  (cytosol)
   Genes: KDHFCO_04990 or KDHFCO_12640

8. Aminoacetone:oxygen oxidoreductase(deaminating)(flavin-containing), EC 1.4.3.4, 1.4.3.9
   H2O + O2 + Aminoacetone -> NH3 + H2O2 + 2-Oxopropanal  (cytosol)
   Genes: KDHFCO_01795

9. 4-[(1R)-2-Amino-1-hydroxyethyl]-1,2-benzenediol:oxygen oxidoreductase(deaminating)(flavin-containing), EC 1.4.3.4, 1.4.3.9
   H2O + O2 + Arterenol -> NH3 + H2O2 + 3,4-Dihydroxymandelaldehyde  (cytosol)
   Genes: KDHFCO_01795

10. 3,4-Dihydroxyphenylethyleneglycol:NAD+ oxidoreductase, EC 1.1.1.1
   NAD + 3,4-Dihydroxyphenylethyleneglycol <-> H+ + NADH + 3,4-Dihydroxymandelaldehyde  (cytosol)
   Genes: KDHFCO_04990 or KDHFCO_12640

11. Phenylethylalcohol:NAD+ oxidoreductase, EC 1.1.1.1
   NAD + 2-phenylethanol <-> H+ + NADH + alpha-Tolualdehyde  (cytosol)
   Genes: KDHFCO_04990 or KDHFCO_12640

12. Phenethylamine:oxygen oxidoreductase (deaminating), EC 1.4.3.4, 1.4.3.9
   H2O + O2 + Phenethylamine -> NH3 + H2O2 + alpha-Tolualdehyde  (cytosol)
   Genes: KDHFCO_01795

13. 5-Hydroxytryptamine:oxygen oxidoreductase(deaminating)(flavin-containing), EC 1.4.3.4, 1.4.3.9
   H2O + O2 + Serotonin -> NH3 + H2O2 + 5-Hydroxyindoleacetaldehyde  (cytosol)
   Genes: KDHFCO_01795

14. 4-[(1R)-1-Hydroxy-2-(methylamino)ethyl]-1,2-benzenediol:oxygen oxidoreductase(deaminating)(flavin-containing), EC 1.4.3.4, 1.4.3.9
   H2O + O2 + L-Adrenaline -> H2O2 + Methanamine + 3,4-Dihydroxymandelaldehyde  (cytosol)
   Genes: KDHFCO_01795

15. N-Acetylputrescine:oxygen oxidoreductase(deaminating)(flavin-containing), EC 1.4.3.4, 1.4.3.9
   H2O + O2 + N-Acetylputrescine -> NH3 + H2O2 + N4-Acetylaminobutanal  (cytosol)
   Genes: KDHFCO_01795

16. 4-(2-Aminoethyl)-1,2-benzenediol:oxygen oxidoreductase(deaminating)(flavin-containing), EC 1.4.3.4, 1.4.3.9
   H2O + O2 + Dopamine -> NH3 + H2O2 + Protocatechuatealdehyde  (cytosol)
   Genes: KDHFCO_01795

17. N-Methylhistamine:oxygen oxidoreductase (deaminating) (copper-containing), EC 1.4.3.4, 1.4.3.9
   H2O + O2 + 3-Methylhistamine -> NH3 + H2O2 + Methylimidazoleacetaldehyde  (cytosol)
   Genes: KDHFCO_01795

18. rxn03282, EC 1.1.1.1
   NAD + 5beta-Cholestane-3alpha,7alpha,26-triol <-> H+ + NADH + 3alpha,7alpha-Dihydroxy-5beta-cholestan-26-al  (cytosol)
   Genes: KDHFCO_04990 or KDHFCO_12640

19. 3-Methoxytyramine:oxygen oxidoreductase (deaminating) (copper-containing), EC 1.4.3.4, 1.4.3.9
   H2O + O2 + 3-Methoxytyramine -> NH3 + H2O2 + 3-Methoxy-4-hydroxyphenylacetaldehyde  (cytosol)
   Genes: KDHFCO_01795

20. L-Normetanephrine:oxygen oxidoreductase (deaminating) (copper-containing), EC 1.4.3.4, 1.4.3.9
   H2O + O2 + L-Normetanephrine -> NH3 + H2O2 + 3-Methoxy-4-hydroxyphenylglycolaldehyde  (cytosol)
   Genes: KDHFCO_01795

21. L-Metanephrine:oxygen oxidoreductase (deaminating) (flavin-containing), EC 1.4.3.4, 1.4.3.9
   H2O + O2 + L-Metanephrine -> H2O2 + Methanamine + 3-Methoxy-4-hydroxyphenylglycolaldehyde  (cytosol)
   Genes: KDHFCO_01795

22. 3-Hydroxykynurenamine:oxygen oxidoreductase(deaminating)(flavin-containing), EC 1.4.3.4, 1.4.3.9
   O2 + 3-Hydroxykynurenamine -> NH3 + H2O2 + Quinoline-4,8-diol  (cytosol)
   Genes: KDHFCO_01795

23. 5-Hydroxykynurenamine:oxygen oxidoreductase(deaminating)(flavin-containing), EC 1.4.3.4, 1.4.3.9
   O2 + 5-Hydroxykynurenamine -> NH3 + H2O2 + Quinoline-4,6-diol  (cytosol)
   Genes: KDHFCO_01795

24. 3-Methylbutanol:NAD(P) oxidoreductase, EC 1.1.1.1
   NAD + Isoamyl alcohol <-> H+ + NADH + 3-Methylbutanal  (cytosol)
   Genes: KDHFCO_04990 or KDHFCO_12640

25. 1-hydroxymethylnaphthalene:NAD+ oxidoreductase, EC 1.1.1.1
   NAD + 1-Naphthalenemethanol <-> H+ + NADH + 1-Naphthaldehyde  (cytosol)
   Genes: KDHFCO_04990 or KDHFCO_12640

26. (2-naphthyl)methanol:NAD+ oxidoreductase, EC 1.1.1.1
   NAD + (2-Naphthyl)methanol <-> H+ + NADH + 2-Naphthaldehyde  (cytosol)
   Genes: KDHFCO_04990 or KDHFCO_12640

27. Trichloroethanol:NAD+ oxidoreductase, EC 1.1.1.1
   H+ + NADH + Chloral hydrate -> H2O + NAD + Trichloroethanol  (cytosol)
   Genes: KDHFCO_04990 or KDHFCO_12640

28. alcophosphamide:NAD+ oxidoreductase, EC 1.1.1.1
   H+ + NADH + Aldophosphamide <-> NAD + Alcophosphamide  (cytosol)
   Genes: KDHFCO_04990 or KDHFCO_12640

29. 2-phenyl-1,3-propanediol monocarbamate:NAD+ oxidoreductase, EC 1.1.1.1
   NAD + 2-Phenyl-1,3-propanediol monocarbamate <-> H+ + NADH + 3-Carbamoyl-2-phenylpropionaldehyde  (cytosol)
   Genes: KDHFCO_04990 or KDHFCO_12640

30. 4-hydroxy-5-phenyltetrahydro-1,3-oxazin-2-one:NAD+ oxidoreductase, EC 1.1.1.1
   NAD + 4-Hydroxy-5-phenyltetrahydro-1,3-oxazin-2-one <-> H+ + NADH + 5-Phenyl-1,3-oxazinane-2,4-dione  (cytosol)
   Genes: KDHFCO_04990 or KDHFCO_12640

31. didemethylcitalopram:oxygen oxidoreductase(deaminating)(flavin-containing), EC 1.4.3.4, 1.4.3.9
   H2O + O2 + Didemethylcitalopram -> NH3 + H2O2 + Citalopram aldehyde  (cytosol)
   Genes: KDHFCO_01795

32. Citalopram:oxygen oxidoreductase(deaminating)(flavin-containing), EC 1.4.3.4, 1.4.3.9
   H2O + O2 + Citalopram -> H2O2 + Citalopram aldehyde + (CH3)2NH  (cytosol)
   Genes: KDHFCO_01795

33. Demethylcitalopram:oxygen oxidoreductase(deaminating)(flavin-containing), EC 1.4.3.4, 1.4.3.9
   H2O + O2 + Demethylcitalopram -> H2O2 + Methanamine + Citalopram aldehyde  (cytosol)
   Genes: KDHFCO_01795

34. trans-3-Chloro-2-propene-1-ol:NAD+ oxidoreductase, EC 1.1.1.1
   NAD + trans-3-Chloro-2-propene-1-ol <-> H+ + NADH + 3-Chloroallyl aldehyde  (cytosol)
   Genes: KDHFCO_04990 or KDHFCO_12640

35. cis-3-Chloro-2-propene-1-ol:NAD+ oxidoreductase, EC 1.1.1.1
   NAD + cis-3-Chloro-2-propene-1-ol <-> H+ + NADH + cis-3-Chloroallyl aldehyde  (cytosol)
   Genes: KDHFCO_04990 or KDHFCO_12640

Genes: KDHFCO_04990, KDHFCO_12640, KDHFCO_01455, KDHFCO_01865, KDHFCO_06540, KDHFCO_10675, KDHFCO_00495, KDHFCO_01795

Subsystem: salidroside biosynthesis